Nitrogen cycle - Xanthomonas hortorum pv. gardneri
KEGG pathway xga01310
Organism: Xanthomonas hortorum pv. gardneri (Prokaryotes > Bacteria > other Gammaproteobacteria > Xanthomonas)
Derived from the reference map by orthology, which does not show that the pathway is active here.
Class: Pathway map

## Assimilatory nitrate reduction, nitrate => ammonia (module M00531, complete in this genome)
1) Nitrate => Nitrite. Nitrite + Acceptor + H2O <=> Nitrate + Reduced acceptor (R00798, EC 1.7.99.-). Catalysed by assimilatory nitrate reductase catalytic subunit: BI317_12600.
2) Nitrite => Ammonia. Ammonia + 3 NAD+ + 2 H2O <=> Nitrite + 3 NADH + 3 H+ (R00787, EC 1.7.1.4). Catalysed by nitrite reductase [NAD(P)H] small subunit: BI317_12605; nitrite reductase [NAD(P)H] large subunit: BI317_12610. Alternatively: Ammonia + 3 NADP+ + 2 H2O <=> Nitrite + 3 NADPH + 3 H+ (R00789, EC 1.7.1.4). Catalysed by nitrite reductase [NAD(P)H] small subunit: BI317_12605; nitrite reductase [NAD(P)H] large subunit: BI317_12610.

## Modules complete in this genome
* Assimilatory nitrate reduction, nitrate => ammonia (M00531)
